Metabolic pathways - Paenibacillus marchantiae (part 6 of 8)
KEGG pathway pmah01100
Organism: Paenibacillus marchantiae (Prokaryotes > Bacteria > Bacilli > Paenibacillus)
Derived from the reference map by orthology, which does not show that the pathway is active here.

Further reactions:
* Mandelonitrile <=> Prunasin. Prunasin + H2O <=> Mandelonitrile + D-Glucose (R02558, EC 3.2.1.21). Catalysed by beta-glucosidase: PTQ21_03055, PTQ21_06350, PTQ21_06405, bglX (PTQ21_14485), PTQ21_15990, PTQ21_31160; beta-glucosidase: PTQ21_00865.
* Prunasin <=> Amygdalin. Prunasin + D-Glucose <=> Amygdalin + H2O (R02985, EC 3.2.1.21). Catalysed by beta-glucosidase: PTQ21_03055, PTQ21_06350, PTQ21_06405, bglX, PTQ21_15990, PTQ21_31160; beta-glucosidase: PTQ21_00865.
* Isoquercitrin <=> Rutin. Rutin + H2O <=> Isoquercitrin + beta-L-Rhamnose (R13063, EC 3.2.1.40). Catalysed by alpha-L-rhamnosidase: PTQ21_21580, PTQ21_24755.
* Quercetin <=> Isoquercitrin. Isoquercitrin + H2O <=> Quercetin + beta-D-Glucose (R13065, EC 3.2.1.21). Catalysed by beta-glucosidase: PTQ21_03055, PTQ21_06350, PTQ21_06405, bglX, PTQ21_15990, PTQ21_31160; beta-glucosidase: PTQ21_00865.
* Itaconate <=> Itaconyl-CoA. ATP + Itaconate + CoA <=> ADP + Orthophosphate + Itaconyl-CoA (R02404, EC 6.2.1.5). Catalysed by succinyl-CoA synthetase alpha subunit: sucD; succinyl-CoA synthetase beta subunit: sucC.
* Glycerone phosphate <=> Methylglyoxal. Glycerone phosphate <=> Methylglyoxal + Orthophosphate (R01016, EC 4.2.3.3). Catalysed by methylglyoxal synthase: mgsA (PTQ21_25365).
* 2-Deoxy-5-keto-D-gluconic acid 6-phosphate <=> 2-Deoxy-5-keto-D-gluconic acid. 2-Deoxy-5-keto-D-gluconic acid + ATP <=> 2-Deoxy-5-keto-D-gluconic acid 6-phosphate + ADP (R05661, EC 2.7.1.92). Catalysed by 5-dehydro-2-deoxygluconokinase: iolC (PTQ21_06685).
* GTP <=> Guanosine 3'-diphosphate 5'-triphosphate. ATP + GTP <=> AMP + Guanosine 3'-diphosphate 5'-triphosphate (R00429, EC 2.7.6.5). Catalysed by GTP diphosphokinase / guanosine-3',5'-bis(diphosphate) 3'-diphosphatase: PTQ21_30100; GTP pyrophosphokinase: PTQ21_15550, PTQ21_18105.
* Guanosine 3'-diphosphate 5'-triphosphate <=> Guanosine 3',5'-bis(diphosphate). Guanosine 3'-diphosphate 5'-triphosphate + H2O <=> Guanosine 3',5'-bis(diphosphate) + Orthophosphate (R03409, EC 3.6.1.11, 3.6.1.40). Catalysed by exopolyphosphatase / guanosine-5'-triphosphate,3'-diphosphate pyrophosphatase: PTQ21_31260.
* Guanosine 3',5'-bis(diphosphate) <=> GDP. Guanosine 3',5'-bis(diphosphate) + H2O <=> GDP + Diphosphate (R00336, EC 3.1.7.2). Catalysed by GTP diphosphokinase / guanosine-3',5'-bis(diphosphate) 3'-diphosphatase: PTQ21_30100.
* GDP <=> GTP. GTP + Pyruvate <=> GDP + Phosphoenolpyruvate (R00430, EC 2.7.1.40). Catalysed by pyruvate kinase: pyk.
* Guanine <=> GMP. GMP + Diphosphate <=> Guanine + 5-Phospho-alpha-D-ribose 1-diphosphate (R01229, EC 2.4.2.22, 2.4.2.8). Catalysed by hypoxanthine phosphoribosyltransferase: hpt (PTQ21_05470); xanthine phosphoribosyltransferase: PTQ21_08105, PTQ21_15600.
* Xanthine <=> Xanthosine 5'-phosphate. Xanthosine 5'-phosphate + Diphosphate <=> Xanthine + 5-Phospho-alpha-D-ribose 1-diphosphate (R02142, EC 2.4.2.22, 2.4.2.8). Catalysed by hypoxanthine phosphoribosyltransferase: hpt; xanthine phosphoribosyltransferase: PTQ21_08105, PTQ21_15600.
* Xanthosine 5'-phosphate <=> Xanthosine. Xanthosine 5'-phosphate + H2O <=> Xanthosine + Orthophosphate (R02719, EC 3.1.3.5). Catalysed by 5'-nucleotidase: PTQ21_04855, PTQ21_14725; 5'-nucleotidase / UDP-sugar diphosphatase: PTQ21_11225.
* Xanthosine <=> Xanthine. Xanthosine + Orthophosphate <=> Xanthine + alpha-D-Ribose 1-phosphate (R02297, EC 2.4.2.1). Catalysed by purine-nucleoside phosphorylase: PTQ21_25855, PTQ21_29430; purine-nucleoside phosphorylase: deoD; purine/pyrimidine-nucleoside phosphorylase: PTQ21_12470.
* dGTP <=> dGMP. dGTP + H2O <=> dGMP + Diphosphate (R01855, EC 3.6.1.-). Catalysed by XTP/dITP diphosphohydrolase: PTQ21_30555.
* dGTP <=> Deoxyguanosine. dGTP + H2O <=> Deoxyguanosine + Triphosphate (R01856, EC 3.1.5.1). Catalysed by dGTPase: PTQ21_04745, dgt (PTQ21_11455).
* Deoxyguanosine <=> dGMP. ATP + Deoxyguanosine <=> ADP + dGMP (R01967, EC 2.7.1.113). Catalysed by deoxyguanosine kinase: PTQ21_09575.
* Deoxyguanosine <=> dGMP. dGMP + H2O <=> Deoxyguanosine + Orthophosphate (R01968, EC 3.1.3.5). Catalysed by 5'-nucleotidase: PTQ21_04855, PTQ21_14725; 5'-nucleotidase / UDP-sugar diphosphatase: PTQ21_11225.
* Deoxyguanosine <=> Guanine. Deoxyguanosine + Orthophosphate <=> Guanine + 2-Deoxy-D-ribose 1-phosphate (R01969, EC 2.4.2.1). Catalysed by purine-nucleoside phosphorylase: PTQ21_25855, PTQ21_29430; purine-nucleoside phosphorylase: deoD.
* GTP <=> dGTP. GTP + Formate <=> dGTP + CO2 + H2O (R11633, EC 1.1.98.6). Catalysed by ribonucleoside-triphosphate reductase (formate): PTQ21_03035.
* Dihydrofolate <=> Folate. Dihydrofolate + NAD+ <=> Folate + NADH + H+ (R02235, EC 1.5.1.3). Catalysed by dihydrofolate reductase: PTQ21_24130.
* Folate <=> Tetrahydrofolate. Tetrahydrofolate + 2 NAD+ <=> Folate + 2 NADH + 2 H+ (R00937, EC 1.5.1.3). Catalysed by dihydrofolate reductase: PTQ21_24130.
* Tetrahydrofolate <=> 10-Formyltetrahydrofolate. 10-Formyltetrahydrofolate + H2O <=> Formate + Tetrahydrofolate (R00944, EC 3.5.1.10). Catalysed by formyltetrahydrofolate deformylase: purU (PTQ21_12455).
* Folinic acid <=> 5,10-Methenyltetrahydrofolate. ATP + Folinic acid + H+ <=> ADP + Orthophosphate + 5,10-Methenyltetrahydrofolate (R02301, EC 6.3.3.2). Catalysed by 5-formyltetrahydrofolate cyclo-ligase: PTQ21_11725.
* Tetrahydrofolate <=> 10-Formyltetrahydrofolate. L-Methionyl-tRNA + 10-Formyltetrahydrofolate <=> Tetrahydrofolate + N-Formylmethionyl-tRNA (R03940, EC 2.1.2.9). Catalysed by methionyl-tRNA formyltransferase: fmt (PTQ21_26570).
* Tetrahydrofolate <=> 5,10-Methenyltetrahydrofolate. 5'-Phosphoribosylglycinamide + 5,10-Methenyltetrahydrofolate + H2O <=> 5'-Phosphoribosyl-N-formylglycinamide + Tetrahydrofolate (R04326, EC 2.1.2.2). Catalysed by phosphoribosylglycinamide formyltransferase 1: purN.
* Folate <=> Tetrahydrofolate. Tetrahydrofolate + 2 NADP+ <=> Folate + 2 NADPH + 2 H+ (R00940, EC 1.5.1.3). Catalysed by dihydrofolate reductase: PTQ21_24130.
* Dihydrofolate <=> Folate. Dihydrofolate + NADP+ <=> Folate + NADPH + H+ (R02236, EC 1.5.1.3). Catalysed by dihydrofolate reductase: PTQ21_24130.
* L-Methionine <=> Methanethiol. O-Acetyl-L-homoserine + Methanethiol <=> L-Methionine + Acetate (R00651, EC 2.5.1.49). Catalysed by O-acetylhomoserine (thiol)-lyase: PTQ21_00770.
* Thiosulfate <=> Sulfite. Thiosulfate + Cyanide ion <=> Sulfite + Thiocyanate (R01931, EC 2.8.1.1). Catalysed by thiosulfate/3-mercaptopyruvate sulfurtransferase: PTQ21_28405.
* Adenosine <=> Adenine. Adenosine + Orthophosphate <=> Adenine + alpha-D-Ribose 1-phosphate (R01561, EC 2.4.2.1). Catalysed by purine-nucleoside phosphorylase: PTQ21_25855, PTQ21_29430; purine-nucleoside phosphorylase: deoD; purine-nucleoside/S-methyl-5'-thioadenosine phosphorylase / adenosine deaminase: pgeF; purine/pyrimidine-nucleoside phosphorylase: PTQ21_12470.
* AMP <=> Adenine. AMP + Diphosphate <=> Adenine + 5-Phospho-alpha-D-ribose 1-diphosphate (R00190, EC 2.4.2.7). Catalysed by adenine phosphoribosyltransferase: PTQ21_30110.
* dATP <=> dADP. dATP + Pyruvate <=> dADP + Phosphoenolpyruvate (R01138, EC 2.7.1.40). Catalysed by pyruvate kinase: pyk.
* dADP <=> dAMP. ATP + dAMP <=> ADP + dADP (R01547, EC 2.7.4.3). Catalysed by adenylate kinase: PTQ21_01595.
* dAMP <=> Deoxyadenosine. dAMP + H2O <=> Deoxyadenosine + Orthophosphate (R02088, EC 3.1.3.5). Catalysed by 5'-nucleotidase: PTQ21_04855, PTQ21_14725; 5'-nucleotidase / UDP-sugar diphosphatase: PTQ21_11225.
* Deoxyadenosine <=> Adenine. Deoxyadenosine + Orthophosphate <=> Adenine + 2-Deoxy-D-ribose 1-phosphate (R02557, EC 2.4.2.1). Catalysed by purine-nucleoside phosphorylase: PTQ21_25855, PTQ21_29430; purine-nucleoside phosphorylase: deoD.
* dAMP <=> Deoxyadenosine. ATP + Deoxyadenosine <=> ADP + dAMP (R02089, EC 2.7.1.76). Catalysed by deoxyadenosine/deoxycytidine kinase: PTQ21_09580.
* ATP <=> dATP. ATP + Formate <=> dATP + CO2 + H2O (R11634, EC 1.1.98.6). Catalysed by ribonucleoside-triphosphate reductase (formate): PTQ21_03035.
* Methanesulfonic acid <=> Sulfite. Methanesulfonic acid + Reduced FMN + Oxygen <=> FMN + Sulfite + H2O + Formaldehyde (R10206, EC 1.14.14.34, 1.14.14.5). Catalysed by FMN reductase: ssuE (PTQ21_30930); alkanesulfonate monooxygenase: PTQ21_26420, ssuD (PTQ21_28305).
* L-Methionine <=> L-Methionine S-oxide. L-Methionine + Thioredoxin disulfide + H2O <=> L-Methionine S-oxide + Thioredoxin (R02025, EC 1.8.4.14). Catalysed by L-methionine (R)-S-oxide reductase: PTQ21_08330.
* Cob(I)yrinate a,c diamide <=> Adenosyl cobyrinate a,c diamide. Cob(I)yrinate a,c diamide + ATP <=> Adenosyl cobyrinate a,c diamide + Triphosphate (R05220, EC 2.5.1.17). Catalysed by cob(I)alamin adenosyltransferase: PTQ21_14275.
* 1-(5'-Phosphoribosyl)-5-amino-4-imidazolecarboxamide <=> 5-Amino-4-imidazolecarboxyamide. 1-(5'-Phosphoribosyl)-5-amino-4-imidazolecarboxamide + Diphosphate <=> 5-Amino-4-imidazolecarboxyamide + 5-Phospho-alpha-D-ribose 1-diphosphate (R04378, EC 2.4.2.7). Catalysed by adenine phosphoribosyltransferase: PTQ21_30110.
* Hypoxanthine <=> Adenine. Adenine + H2O <=> Hypoxanthine + Ammonia (R01244, EC 3.5.4.2). Catalysed by adenine deaminase: PTQ21_03165, PTQ21_15965.
* Hypoxanthine <=> Deoxyinosine. Deoxyinosine + Orthophosphate <=> Hypoxanthine + 2-Deoxy-D-ribose 1-phosphate (R02748, EC 2.4.2.1). Catalysed by purine-nucleoside phosphorylase: PTQ21_25855, PTQ21_29430; purine-nucleoside phosphorylase: deoD.
* IMP <=> Hypoxanthine. IMP + Diphosphate <=> Hypoxanthine + 5-Phospho-alpha-D-ribose 1-diphosphate (R01132, EC 2.4.2.8). Catalysed by hypoxanthine phosphoribosyltransferase: hpt.
* Dimethylallyl diphosphate <=> tRNA containing 6-isopentenyladenosine. Dimethylallyl diphosphate + tRNA adenine <=> Diphosphate + tRNA containing 6-isopentenyladenosine (R01122, EC 2.5.1.75). Catalysed by tRNA dimethylallyltransferase: miaA (PTQ21_24500).
* 3-Methyl-2-oxobutanoic acid <=> L-Valine. L-Valine + H2O + NAD+ <=> 3-Methyl-2-oxobutanoic acid + Ammonia + NADH + H+ (R01434, EC 1.4.1.9). Catalysed by leucine dehydrogenase: PTQ21_03785, PTQ21_07170.
* 3-Methyl-2-oxobutanoic acid <=> [Dihydrolipoyllysine-residue (2-methylpropanoyl)transferase] S-(2-methylpropanoyl)dihydrolipoyllysine. 3-Methyl-2-oxobutanoic acid + Enzyme N6-(lipoyl)lysine <=> [Dihydrolipoyllysine-residue (2-methylpropanoyl)transferase] S-(2-methylpropanoyl)dihydrolipoyllysine + CO2 (R01701, EC 1.2.4.4). Catalysed by 2-oxoisovalerate dehydrogenase E1 component subunit alpha: PTQ21_25920; 2-oxoisovalerate dehydrogenase E1 component subunit beta: PTQ21_25915.
* 2-Oxobutanoate <=> Propanoyl-CoA. 2-Oxobutanoate + CoA <=> Propanoyl-CoA + Formate (R06987, EC 2.3.1.54). Catalysed by formate C-acetyltransferase: pflB.
* 2-Oxobutanoate <=> 2-(alpha-Hydroxypropyl)thiamine diphosphate. 2-Oxobutanoate + Thiamin diphosphate <=> 2-(alpha-Hydroxypropyl)thiamine diphosphate + CO2 (R10996, EC 1.2.4.4). Catalysed by 2-oxoisovalerate dehydrogenase E1 component subunit alpha: PTQ21_25920; 2-oxoisovalerate dehydrogenase E1 component subunit beta: PTQ21_25915.
* 2-(alpha-Hydroxypropyl)thiamine diphosphate <=> Enzyme N6-(S-propyldihydrolipoyl)lysine. 2-(alpha-Hydroxypropyl)thiamine diphosphate + Enzyme N6-(lipoyl)lysine <=> Enzyme N6-(S-propyldihydrolipoyl)lysine + Thiamin diphosphate (R10997, EC 1.2.4.4). Catalysed by 2-oxoisovalerate dehydrogenase E1 component subunit alpha: PTQ21_25920; 2-oxoisovalerate dehydrogenase E1 component subunit beta: PTQ21_25915.
* (S)-3-Methyl-2-oxopentanoic acid <=> L-Isoleucine. L-Isoleucine + NAD+ + H2O <=> (S)-3-Methyl-2-oxopentanoic acid + Ammonia + NADH + H+ (R02196, EC 1.4.1.9). Catalysed by leucine dehydrogenase: PTQ21_03785, PTQ21_07170.
* (S)-3-Methyl-2-oxopentanoic acid <=> [Dihydrolipoyllysine-residue (2-methylpropanoyl)transferase] S-(2-methylbutanoyl)dihydrolipoyllysine. (S)-3-Methyl-2-oxopentanoic acid + Enzyme N6-(lipoyl)lysine <=> [Dihydrolipoyllysine-residue (2-methylpropanoyl)transferase] S-(2-methylbutanoyl)dihydrolipoyllysine + CO2 (R04225, EC 1.2.4.4). Catalysed by 2-oxoisovalerate dehydrogenase E1 component subunit alpha: PTQ21_25920; 2-oxoisovalerate dehydrogenase E1 component subunit beta: PTQ21_25915.
* (S)-2-Methylbutanoyl-CoA <=> [Dihydrolipoyllysine-residue (2-methylpropanoyl)transferase] S-(2-methylbutanoyl)dihydrolipoyllysine. (S)-2-Methylbutanoyl-CoA + Enzyme N6-(dihydrolipoyl)lysine <=> CoA + [Dihydrolipoyllysine-residue (2-methylpropanoyl)transferase] S-(2-methylbutanoyl)dihydrolipoyllysine (R03174, EC 2.3.1.168). Catalysed by 2-oxoisovalerate dehydrogenase E2 component (dihydrolipoyl transacylase): PTQ21_25910.
* alpha-D-Glucose <=> D-Fructose (R00878, EC 5.3.1.5). Catalysed by xylose isomerase: xylA (PTQ21_00730).
* D-Fructose <=> D-Fructose 6-phosphate. ATP + D-Fructose <=> ADP + D-Fructose 6-phosphate (R00760, EC 2.7.1.4). Catalysed by fructokinase: PTQ21_03200, PTQ21_14305.
* D-Fructose 1-phosphate <=> Glycerone phosphate. D-Fructose 1-phosphate <=> Glycerone phosphate + D-Glyceraldehyde (R02568, EC 4.1.2.13). Catalysed by fructose-bisphosphate aldolase, class II: fba.
* D-Fructose 1-phosphate <=> D-Fructose 1,6-bisphosphate. ATP + D-Fructose 1-phosphate <=> ADP + D-Fructose 1,6-bisphosphate (R13203, EC 2.7.1.56). Catalysed by 1-phosphofructokinase: pfkB (PTQ21_15095).
* D-Fructose <=> D-Fructose 1-phosphate. Protein N(pi)-phospho-L-histidine + D-Fructose <=> Protein histidine + D-Fructose 1-phosphate (R03232, EC 2.7.1.202). Catalysed by fructose PTS system EIIBC or EIIC component: PTQ21_15100.
* alpha-D-Glucose <=> beta-D-Glucose (R01602, EC 5.1.3.3). Catalysed by aldose 1-epimerase: PTQ21_00095, PTQ21_20040, PTQ21_21040.
* beta-D-Glucose <=> beta-D-Glucose 6-phosphate. ATP + beta-D-Glucose <=> ADP + beta-D-Glucose 6-phosphate (R01600, EC 2.7.1.2). Catalysed by glucokinase: PTQ21_06045, PTQ21_28245.
* alpha-D-Glucose <=> Dextrin. Dextrin + H2O <=> D-Glucose + Dextrin (R01791, EC 3.2.1.10). Catalysed by oligo-1,6-glucosidase: PTQ21_00800, PTQ21_18035.
* alpha-D-Glucose 6-phosphate <=> alpha-D-Glucose. Protein N(pi)-phospho-L-histidine + D-Glucose <=> Protein histidine + alpha-D-Glucose 6-phosphate (R02738, EC 2.7.1.199). Catalysed by sugar PTS system EIIA component: PTQ21_13350; maltose/glucose PTS system EIICB component: ptsG (PTQ21_20345); glucose PTS system EIICBA or EIICB component: PTQ21_26770, ptsG (PTQ21_29830).
* CTP <=> CMP. CTP + H2O <=> CMP + Diphosphate (R00515, EC 3.6.1.-). Catalysed by nucleoside triphosphate pyrophosphatase: PTQ21_30360.
* CMP <=> Cytidine. CMP + H2O <=> Cytidine + Orthophosphate (R00511, EC 3.1.3.5, 3.1.3.-). Catalysed by 5'-nucleotidase: PTQ21_04855, PTQ21_14725; pyrimidine 5'-nucleotidase: PTQ21_12105; 5'-nucleotidase / UDP-sugar diphosphatase: PTQ21_11225; pyrimidine 5'-nucleotidase: PTQ21_09385.
* Cytidine <=> Uridine. Cytidine + H2O <=> Uridine + Ammonia (R01878, EC 3.5.4.5). Catalysed by cytidine deaminase: PTQ21_13495, PTQ21_15265, PTQ21_27620.
* Uracil <=> Cytosine. Cytosine + H2O <=> Uracil + Ammonia (R00974, EC 3.5.4.1). Catalysed by cytosine/creatinine deaminase: PTQ21_23205.
* Cytidine <=> Cytosine. Cytidine + Orthophosphate <=> Cytosine + alpha-D-Ribose 1-phosphate (R02296, EC 2.4.2.2). Catalysed by pyrimidine-nucleoside phosphorylase: PTQ21_21295; purine/pyrimidine-nucleoside phosphorylase: PTQ21_12470.
* CMP <=> Cytidine. ATP + Cytidine <=> ADP + CMP (R00513, EC 2.7.1.48). Catalysed by uridine kinase: udk (PTQ21_06510).
* CMP <=> Cytidine. UTP + Cytidine <=> UDP + CMP (R00516). Catalysed by uridine kinase: udk.
* CMP <=> Cytidine. GTP + Cytidine <=> GDP + CMP (R00517, EC 2.7.1.48). Catalysed by uridine kinase: udk.
* CMP <=> Cytidine. dATP + Cytidine <=> dADP + CMP (R01548). Catalysed by uridine kinase: udk.
* CMP <=> Cytidine. dGTP + Cytidine <=> dGDP + CMP (R02091). Catalysed by uridine kinase: udk.
* CMP <=> Cytidine. dCTP + Cytidine <=> dCDP + CMP (R02371). Catalysed by uridine kinase: udk.
* CMP <=> Cytidine. dUTP + Cytidine <=> dUDP + CMP (R02372). Catalysed by uridine kinase: udk.
* CDP <=> CMP. ATP + CMP <=> ADP + CDP (R00512, EC 2.7.4.25). Catalysed by CMP/dCMP kinase: cmk (PTQ21_25640).
* dUDP <=> dUMP. ATP + dUMP <=> ADP + dUDP (R02098, EC 2.7.4.9). Catalysed by dTMP kinase: tmk.
* dUMP <=> dCMP. dCMP + H2O <=> dUMP + Ammonia (R01663, EC 3.5.4.12). Catalysed by dCMP deaminase: PTQ21_28080.
* dUTP <=> UTP. UTP + Formate <=> dUTP + CO2 + H2O (R11635, EC 1.1.98.6). Catalysed by ribonucleoside-triphosphate reductase (formate): PTQ21_03035.
* CTP <=> dCTP. CTP + Formate <=> dCTP + CO2 + H2O (R11636, EC 1.1.98.6). Catalysed by ribonucleoside-triphosphate reductase (formate): PTQ21_03035.
* L-Serine <=> Dehydroalanine. L-Serine <=> Dehydroalanine + H2O (R00590, EC 4.3.1.17). Catalysed by L-serine dehydratase: sdaAB, sdaAA.
* L-Serine <=> 5,10-Methylenetetrahydromethanopterin. L-Serine + 5,6,7,8-Tetrahydromethanopterin <=> 5,10-Methylenetetrahydromethanopterin + Glycine + H2O (R09099, EC 2.1.2.1). Catalysed by glycine hydroxymethyltransferase: PTQ21_02480.
* Chitin <=> N-Acetyl-D-glucosamine. Chitin + H2O <=> N-Acetyl-D-glucosamine + Chitin (R01206, EC 3.2.1.14). Catalysed by chitinase: PTQ21_02510, PTQ21_04080, PTQ21_04085, PTQ21_11095.
* Chitosan <=> D-Glucosaminide. Chitosan + H2O <=> D-Glucosaminide + Chitosan (R02833, EC 3.2.1.132). Catalysed by chitosanase: PTQ21_25180.
* Chitin <=> Chitobiose. Chitin + H2O <=> Chitobiose + Chitin (R02334, EC 3.2.1.14). Catalysed by chitinase: PTQ21_02510, PTQ21_04080, PTQ21_04085, PTQ21_11095.
* Chitobiose <=> N-Acetyl-D-glucosamine. Chitobiose + H2O <=> 2 N-Acetyl-D-glucosamine (R00022, EC 3.2.1.52). Catalysed by beta-N-acetylhexosaminidase: nagZ (PTQ21_07045), nagZ (PTQ21_18415), nagZ (PTQ21_26210).
* Uroporphyrinogen I <=> Coproporphyrinogen I. Uroporphyrinogen I <=> Coproporphyrinogen I + 4 CO2 (R04972, EC 4.1.1.37). Catalysed by uroporphyrinogen decarboxylase: hemE.
* Heme <=> Heme O. Heme + H2O + trans,trans-Farnesyl diphosphate <=> Heme O + Diphosphate (R07411, EC 2.5.1.141). Catalysed by heme o synthase: cyoE (PTQ21_00070), cyoE (PTQ21_17555), cyoE (PTQ21_19075).
* Heme O <=> Heme A. Heme O + H2O + 2 Acceptor <=> Heme A + 2 Reduced acceptor (R07412, EC 1.17.99.9). Catalysed by heme a synthase: PTQ21_31345.
* Hydroxyproline <=> L-1-Pyrroline-3-hydroxy-5-carboxylate. Hydroxyproline + NAD+ <=> L-1-Pyrroline-3-hydroxy-5-carboxylate + NADH + H+ (R03291, EC 1.5.1.2). Catalysed by pyrroline-5-carboxylate reductase: proC.
* Hydroxyproline <=> L-1-Pyrroline-3-hydroxy-5-carboxylate. Hydroxyproline + NADP+ <=> L-1-Pyrroline-3-hydroxy-5-carboxylate + NADPH + H+ (R03293, EC 1.5.1.2). Catalysed by pyrroline-5-carboxylate reductase: proC.
* alpha-D-Ribose 1-phosphate <=> D-Ribose 5-phosphate (R01057, EC 5.4.2.2, 5.4.2.7). Catalysed by phosphoglucomutase: PTQ21_02360; phosphopentomutase: deoB (PTQ21_21285).
* UMP <=> UTP. UTP + H2O <=> UMP + Diphosphate (R00662, EC 3.6.1.-). Catalysed by nucleoside triphosphate pyrophosphatase: PTQ21_30360.
* UMP <=> Uridine. UMP + H2O <=> Uridine + Orthophosphate (R00963, EC 3.1.3.5, 3.1.3.-). Catalysed by 5'-nucleotidase: PTQ21_04855, PTQ21_14725; pyrimidine 5'-nucleotidase: PTQ21_12105; 5'-nucleotidase / UDP-sugar diphosphatase: PTQ21_11225; pyrimidine 5'-nucleotidase: PTQ21_09385.
* UMP <=> Uracil. UMP + Diphosphate <=> Uracil + 5-Phospho-alpha-D-ribose 1-diphosphate (R00966, EC 2.4.2.9). Catalysed by uracil phosphoribosyltransferase: upp (PTQ21_02475); pyrimidine operon attenuation protein / uracil phosphoribosyltransferase: pyrR (PTQ21_27210).
* UMP <=> Uridine. UTP + Uridine <=> UDP + UMP (R00967). Catalysed by uridine kinase: udk.
* UMP <=> Uridine. GTP + Uridine <=> GDP + UMP (R00968, EC 2.7.1.48). Catalysed by uridine kinase: udk.
* UMP <=> Uridine. ITP + Uridine <=> IDP + UMP (R00970). Catalysed by uridine kinase: udk.
* UMP <=> Uridine. dGTP + Uridine <=> dGDP + UMP (R01880). Catalysed by uridine kinase: udk.
* UMP <=> Uridine. dTTP + Uridine <=> dTDP + UMP (R02097). Catalysed by uridine kinase: udk.
* UMP <=> Uridine. dCTP + Uridine <=> dCDP + UMP (R02327). Catalysed by uridine kinase: udk.
* UMP <=> Uridine. dUTP + Uridine <=> dUDP + UMP (R02332). Catalysed by uridine kinase: udk.
* Thiamin diphosphate <=> Thiamin monophosphate. Thiamin diphosphate + H2O <=> Thiamin monophosphate + Orthophosphate (R00615, EC 3.6.1.-). Catalysed by ribosome biogenesis GTPase / thiamine phosphate phosphatase: rsgA.
* Thiamin diphosphate <=> Thiamin triphosphate. Thiamin diphosphate + ADP <=> Thiamin triphosphate + AMP (R11319, EC 2.7.4.3). Catalysed by adenylate kinase: PTQ21_01595.
* Inositol 1-phosphate <=> myo-Inositol. Inositol 1-phosphate + H2O <=> myo-Inositol + Orthophosphate (R01185, EC 3.1.3.25). Catalysed by myo-inositol-1(or 4)-monophosphatase: PTQ21_08580, PTQ21_13505.
* myo-Inositol <=> 2,4,6/3,5-Pentahydroxycyclohexanone. myo-Inositol + NAD+ <=> 2,4,6/3,5-Pentahydroxycyclohexanone + NADH + H+ (R01183, EC 1.1.1.18). Catalysed by myo-inositol 2-dehydrogenase / D-chiro-inositol 1-dehydrogenase: PTQ21_03420, iolG (PTQ21_06695).
* 2,4,6/3,5-Pentahydroxycyclohexanone <=> 3D-3,5/4-Trihydroxycyclohexane-1,2-dione. 2,4,6/3,5-Pentahydroxycyclohexanone <=> 3D-3,5/4-Trihydroxycyclohexane-1,2-dione + H2O (R02782, EC 4.2.1.44). Catalysed by inosose dehydratase: iolE (PTQ21_06680).
* 3D-3,5/4-Trihydroxycyclohexane-1,2-dione <=> 5-Deoxy-D-glucuronate. 3D-3,5/4-Trihydroxycyclohexane-1,2-dione + H2O <=> 5-Deoxy-D-glucuronate (R08603, EC 3.7.1.22). Catalysed by 3D-(3,5/4)-trihydroxycyclohexane-1,2-dione acylhydrolase (decyclizing): iolD (PTQ21_06675).
* 5-Deoxy-D-glucuronate <=> 2-Deoxy-5-keto-D-gluconic acid (R08503, EC 5.3.1.30). Catalysed by 5-deoxy-glucuronate isomerase: iolB (PTQ21_06700).
* Triacylated phosphatidyl-myo-inositol monomannoside <=> Triacylated phosphatidyl-myo-inositol dimannoside. GDP-D-mannose + Triacylated phosphatidyl-myo-inositol monomannoside <=> GDP + Triacylated phosphatidyl-myo-inositol dimannoside (R12041, EC 2.4.1.346). Catalysed by phosphatidyl-myo-inositol dimannoside synthase: PTQ21_11585.
* Phosphatidyl-myo-inositol monomannoside <=> Phosphatidyl-myo-inositol dimannoside. GDP-D-mannose + Phosphatidyl-myo-inositol monomannoside <=> GDP + Phosphatidyl-myo-inositol dimannoside (R12040, EC 2.4.1.346). Catalysed by phosphatidyl-myo-inositol dimannoside synthase: PTQ21_11585.
* Links Menaquinol and Menaquinone. 2 Menaquinol + Oxygen + n H+ <=> 2 Menaquinone + 2 H2O + n H+ (R09492, EC 7.1.1.5). Catalysed by cytochrome aa3-600 menaquinol oxidase subunit I: PTQ21_00850.
* Menaquinone <=> Menaquinol. Menaquinone + H+ + NADH <=> Menaquinol + NAD+ (R02964, EC 1.6.5.2). Catalysed by NAD(P)H dehydrogenase (quinone): PTQ21_03730, PTQ21_18555; NAD(P)H dehydrogenase (quinone): PTQ21_15815; NAD(P)H dehydrogenase (quinone): PTQ21_28225.
* 2-Polyprenyl-6-methoxy-1,4-benzoquinone <=> 2-Polyprenyl-3-methyl-6-methoxy-1,4-benzoquinone. 2-Polyprenyl-6-methoxy-1,4-benzoquinone + S-Adenosyl-L-methionine <=> 2-Polyprenyl-3-methyl-6-methoxy-1,4-benzoquinone + S-Adenosyl-L-homocysteine (R08774). Catalysed by demethylmenaquinone methyltransferase / 2-methoxy-6-polyprenyl-1,4-benzoquinol methylase: PTQ21_25535.
* Links Ubiquinol and Ubiquinone. 2 Ubiquinol + Oxygen + 4 H+ <=> 2 Ubiquinone + 2 H2O + 4 H+ (R11325, EC 7.1.1.7). Catalysed by cytochrome bd ubiquinol oxidase subunit I: PTQ21_00665, PTQ21_03500, PTQ21_23860; cytochrome bd ubiquinol oxidase subunit II: PTQ21_00660, cydB (PTQ21_03495), PTQ21_23855.
* Links Ubiquinol and Ubiquinone. 2 Ubiquinol + Oxygen + 8 H+ <=> 2 Ubiquinone + 2 H2O + 8 H+ (R11335, EC 7.1.1.3). Catalysed by cytochrome o ubiquinol oxidase subunit II: cyoA (PTQ21_00855).
* Carboxynorspermidine <=> Norspermidine. Carboxynorspermidine <=> Norspermidine + CO2 (R09082, EC 4.1.1.96). Catalysed by carboxynorspermidine decarboxylase: nspC (PTQ21_23830).
* L-Homocysteine <=> L-Methionine. S-Methyl-L-methionine + L-Homocysteine <=> 2 L-Methionine (R11063, EC 2.1.1.10). Catalysed by homocysteine S-methyltransferase: mmuM (PTQ21_01280).
* meso-2,6-Diaminoheptanedioate <=> UDP-N-acetylmuramoyl-L-alanyl-gamma-D-glutamyl-meso-2,6-diaminopimelate. ATP + UDP-N-acetylmuramoyl-L-alanyl-D-glutamate + meso-2,6-Diaminoheptanedioate <=> ADP + Orthophosphate + UDP-N-acetylmuramoyl-L-alanyl-gamma-D-glutamyl-meso-2,6-diaminopimelate (R02788, EC 6.3.2.13). Catalysed by UDP-N-acetylmuramoyl-L-alanyl-D-glutamate--2,6-diaminopimelate ligase: PTQ21_27380.
* UDP-N-acetylmuramoyl-L-alanyl-gamma-D-glutamyl-meso-2,6-diaminopimelate <=> UDP-N-acetylmuramoyl-L-alanyl-D-glutamyl-6-carboxy-L-lysyl-D-alanyl-D-alanine. ATP + UDP-N-acetylmuramoyl-L-alanyl-gamma-D-glutamyl-meso-2,6-diaminopimelate + D-Alanyl-D-alanine <=> ADP + Orthophosphate + UDP-N-acetylmuramoyl-L-alanyl-D-glutamyl-6-carboxy-L-lysyl-D-alanyl-D-alanine (R04617, EC 6.3.2.10). Catalysed by UDP-N-acetylmuramoyl-tripeptide--D-alanyl-D-alanine ligase: PTQ21_27375.
* UDP-N-acetylmuramoyl-L-alanyl-D-glutamyl-6-carboxy-L-lysyl-D-alanyl-D-alanine <=> Undecaprenyl-diphospho-N-acetylmuramoyl-L-alanyl-D-glutamyl-meso-2,6-diaminopimeloyl-D-alanyl-D-alanine. UDP-N-acetylmuramoyl-L-alanyl-D-glutamyl-6-carboxy-L-lysyl-D-alanyl-D-alanine + di-trans,poly-cis-Undecaprenyl phosphate <=> UMP + Undecaprenyl-diphospho-N-acetylmuramoyl-L-alanyl-D-glutamyl-meso-2,6-diaminopimeloyl-D-alanyl-D-alanine (R05630, EC 2.7.8.13). Catalysed by phospho-N-acetylmuramoyl-pentapeptide-transferase: mraY (PTQ21_27370).
* Undecaprenyl-diphospho-N-acetylmuramoyl-L-alanyl-D-glutamyl-meso-2,6-diaminopimeloyl-D-alanyl-D-alanine <=> Undecaprenyl-diphospho-N-acetylmuramoyl-(N-acetylglucosamine)-L-alanyl-D-glutamyl-meso-2,6-diaminopimeloyl-D-alanyl-D-alanine. Undecaprenyl-diphospho-N-acetylmuramoyl-L-alanyl-D-glutamyl-meso-2,6-diaminopimeloyl-D-alanyl-D-alanine + UDP-N-acetyl-alpha-D-glucosamine <=> Undecaprenyl-diphospho-N-acetylmuramoyl-(N-acetylglucosamine)-L-alanyl-D-glutamyl-meso-2,6-diaminopimeloyl-D-alanyl-D-alanine + UDP (R05032, EC 2.4.1.227). Catalysed by UDP-N-acetylglucosamine--N-acetylmuramyl-(pentapeptide) pyrophosphoryl-undecaprenol N-acetylglucosamine transferase: PTQ21_07515, murG (PTQ21_27355).
* Sucrose <=> D-Glucose + D-Fructose. Sucrose + H2O <=> D-Fructose + D-Glucose (R00801, EC 3.2.1.10, 3.2.1.26). Catalysed by oligo-1,6-glucosidase: PTQ21_00800, PTQ21_18035; beta-fructofuranosidase: PTQ21_01060, PTQ21_18835.
* alpha,alpha'-Trehalose 6-phosphate <=> D-Glucose. H2O + alpha,alpha'-Trehalose 6-phosphate <=> D-Glucose + D-Glucose 6-phosphate (R00837, EC 3.2.1.93). Catalysed by trehalose-6-phosphate hydrolase: treC (PTQ21_18050).
* Cellulose <=> Cellobiose. Cellulose + H2O <=> Cellulose + Cellobiose (R02886, EC 3.2.1.91). Catalysed by cellulose 1,4-beta-cellobiosidase: PTQ21_10350.
* Cellobiose <=> D-Glucose. Cellobiose + H2O <=> 2 D-Glucose (R00306, EC 3.2.1.21). Catalysed by beta-glucosidase: PTQ21_03055, PTQ21_06350, PTQ21_06405, bglX, PTQ21_15990, PTQ21_31160; beta-glucosidase: PTQ21_00865.
* Cellulose <=> Cellodextrin. Cellulose + H2O <=> Cellulose + Cellodextrin (R11307, EC 3.2.1.4). Catalysed by endoglucanase: PTQ21_04325, PTQ21_11010, PTQ21_18855, PTQ21_22030.
* Cellodextrin <=> Cellobiose. Cellodextrin + (n-2) H2O <=> (n-2) D-Glucose + Cellobiose (R02887, EC 3.2.1.21). Catalysed by beta-glucosidase: PTQ21_03055, PTQ21_06350, PTQ21_06405, bglX, PTQ21_15990, PTQ21_31160; beta-glucosidase: PTQ21_00865.
* Cellodextrin <=> Cellobiose (R11308, EC 3.2.1.4, 3.2.1.91). Catalysed by endoglucanase: PTQ21_04325, PTQ21_11010, PTQ21_18855, PTQ21_22030; cellulose 1,4-beta-cellobiosidase: PTQ21_10350.
* beta-D-Glucoside <=> D-Glucose. beta-D-Glucoside + H2O <=> D-Glucose + ROH (R03527, EC 3.2.1.21). Catalysed by beta-glucosidase: PTQ21_03055, PTQ21_06350, PTQ21_06405, bglX, PTQ21_15990, PTQ21_31160; beta-glucosidase: PTQ21_00865.
* D-Glucuronolactone <=> D-Glucarate. D-Glucuronolactone + NAD+ + 2 H2O <=> D-Glucarate + NADH + H+ (R02957, EC 1.2.1.3). Catalysed by aldehyde dehydrogenase (NAD+): PTQ21_21380, PTQ21_24365.
* L-Xylulose <=> L-Xylulose 1-phosphate. ATP + L-Xylulose <=> ADP + L-Xylulose 1-phosphate (R01902, EC 2.7.1.5). Catalysed by rhamnulokinase: PTQ21_17670, PTQ21_21205.
